Pyrimidine synthesis in Klebsiella pneumoniae DMC0526
Subsystem of AGORA2 Klebsiella pneumoniae DMC0526, a genome-scale metabolic model of Klebsiella pneumoniae DMC0526, version 2.01. It holds 23 reactions and 22 genes.
Reactions are grouped by the subsystem they have in other AGORA2 strains.

reaction | equation | compartment | EC | gene rule | PMID
CBPS: Carbamoyl-Phosphate Synthase (Glutamine-Hydrolysing) | 2 ATP + L-glutamine + Water + Bicarbonate => 2 ADP + Carbamoyl phosphate + L-glutamate + 2 proton + hydrogenphosphate | cytoplasm | 6.3.5.5 | 1284796.3.2073_1.peg or 1284796.3.2074_4.peg | -
ASPCT: aspartate carbamoyltransferase | L-aspartate + Carbamoyl phosphate => N-Carbamoyl-L-aspartate + proton + hydrogenphosphate | cytoplasm | 2.1.3.2 | 1284796.3.2679_5.peg | -
DHORTS: Dihydroorotase | (S)-dihydroorotate + Water <=> N-Carbamoyl-L-aspartate + proton | cytoplasm | 3.5.2.3 | 1284796.3.5335_6.peg | -
CTPS2: CTP Synthase (Glutamine) | ATP + L-glutamine + Water + UTP => ADP + CTP + L-glutamate + 2 proton + hydrogenphosphate | cytoplasm | 6.3.4.2 | 1284796.3.1501_19.peg or 1284796.3.3458_19.peg | -
DHORD2: dihydoorotic acid dehydrogenase (quinone8) | (S)-dihydroorotate + Ubiquinone-8 => Orotate + Ubiquinol-8 | cytoplasm | 1.3.5.2 | 1284796.3.1532_7.peg | -
OROTPT: Orotidine-5-phosphate pyrophosphate phosphoribosyltransferase | Orotate + 5-Phospho-alpha-D-ribose 1-diphosphate => Orotidine 5-phosphate + Diphosphate | cytoplasm | 2.4.2.10 | 1284796.3.4333_13.peg | -
OMPDC: Orotidine-5-Phosphate Decarboxylase | proton + Orotidine 5-phosphate => Carbon dioxide + UMP | cytoplasm | 4.1.1.23 | 1284796.3.1826_14.peg | -
DHORD5: dihydroorotic acid (menaquinone-8) | (S)-dihydroorotate + Menaquinone 8 => Menaquinol 8 + Orotate | cytoplasm | 1.3.5.2 | 1284796.3.1532_7.peg | -
URIK1: Uridine Kinase (ATP:Uridine) | ATP + Uridine => ADP + proton + UMP | cytoplasm | 2.7.1.213, 2.7.1.48 | HK54_RS24310 or WP_002912442.1 or WP_004151082.1 or HK54_RS23605 | -
URIK10: cytidine kinase (dCTP:Cytidine) | Cytidine + dCTP => CMP + dCDP + proton | cytoplasm | 2.7.1.48 | HK54_RS24310 or WP_004151082.1 or HK54_RS23605 | -
URIK11: cytidine kinase (dUTP:Cytidine) | Cytidine + dUTP => CMP + dUDP + proton | cytoplasm | 2.7.1.48 | HK54_RS24310 or WP_004151082.1 or HK54_RS23605 | -
URIK12: cytidine kinase (dATP:Cytidine) | Cytidine + dATP => CMP + dADP + proton | cytoplasm | 2.7.1.48 | HK54_RS24310 or HK54_RS23605 or WP_004151082.1 | -
URIK13: cytidine kinase (dGTP:Cytidine) | Cytidine + dGTP => CMP + dGDP + proton | cytoplasm | 2.7.1.48 | HK54_RS24310 or HK54_RS23605 or WP_004151082.1 | -
URIK14: cytidine kinase (dTTP:Cytidine) | Cytidine + dTTP => CMP + dTDP + proton | cytoplasm | 2.7.1.48 | HK54_RS24310 or WP_004151082.1 or HK54_RS23605 | -
URIK2: uridine kinase (GTP:Uridine) | GTP + Uridine => GDP + proton + UMP | cytoplasm | 2.7.1.48 | HK54_RS24310 or WP_002912442.1 or HK54_RS23605 or WP_004151082.1 | -
URIK3: uridine kinase (ITP:Uridine) | ITP(3-) + Uridine => proton + IDP(3-) + UMP | cytoplasm | 2.7.1.48 | HK54_RS24310 or WP_002912442.1 or WP_004151082.1 or HK54_RS23605 | -
URIK4: uridine kinase (UTP:Uridine) | Uridine + UTP => proton + UDP + UMP | cytoplasm | 2.7.1.48 | HK54_RS24310 or WP_004151082.1 or HK54_RS23605 | -
URIK5: uridine kinase (dCTP:Uridine) | dCTP + Uridine => dCDP + proton + UMP | cytoplasm | 2.7.1.48 | HK54_RS24310 or HK54_RS23605 or WP_004151082.1 | -
URIK6: uridine kinase (dUTP:Uridine) | dUTP + Uridine => dUDP + proton + UMP | cytoplasm | 2.7.1.48 | HK54_RS24310 or WP_004151082.1 or HK54_RS23605 | -
URIK7: uridine kinase (dATP:Uridine) | dATP + Uridine => dADP + proton + UMP | cytoplasm | 2.7.1.48 | HK54_RS24310 or HK54_RS23605 or WP_004151082.1 | -
URIK8: uridine kinase (dGTP:Uridine) | dGTP + Uridine => dGDP + proton + UMP | cytoplasm | 2.7.1.48 | HK54_RS24310 or HK54_RS23605 or WP_004151082.1 | -
URIK9: uridine kinase (dTTP:Uridine) | dTTP + Uridine => dTDP + proton + UMP | cytoplasm | 2.7.1.48 | HK54_RS24310 or WP_004151082.1 or HK54_RS23605 | -
YUMPS: yUMP synthetase | alpha-D-Ribose 5-phosphate + uracil <=> Water + Pseudouridine 5-phosphate | cytoplasm | 4.2.1.70 | (HK54_RS04265 and HK54_RS11130) or (HK54_RS00115 and HK54_RS13350 and (HK54_RS00890 or HK54_RS16630) and HK54_RS17815 and HK54_RS23825 and HK54_RS00380) | -